Cationic antimicrobial peptide (CAMP) resistance - Francisella tularensis subsp. holarctica F92
KEGG pathway fts01503
Organism: Francisella tularensis subsp. holarctica F92 (Prokaryotes > Bacteria > other Gammaproteobacteria > Francisella)
Genes are placed on KEGG's reference pathway by orthology. The organism may not use every step.
Only part of this genome's gene assignments is listed here.
Class: Human Diseases > Drug resistance: antimicrobial

[Interactions and regulation (reference wiring, genes placed by orthology)]
F92_09255 [acrA] binds F92_09260 [acrB].
The complex of F92_09255 [acrA] + F92_09260 [acrB] binds F92_10305 [tolC].
F92_02945 [lpxA] activates KDO2-lipid A.

[Genes]
F92_02945: UDP-N-acetylglucosamine acyltransferase [K00677; EC 2.3.1.129]
F92_09255: membrane fusion protein, multidrug efflux system [K03585]
F92_10305: outer membrane protein [K12340]
F92_09260: multidrug efflux pump [K18138]
